One subsystem of AGORA2 Escherichia coli 3431, a genome-scale metabolic model of Escherichia coli 3431, version 2.01: 44 reactions and 65 genes.

1. 1-Pyrroline-4-hydroxy-2-carboxylate aminohydrolase (decyclizing), EC 3.5.4.22
   1-Pyrroline-4-hydroxy-2-carboxylate + H2O + H+ <=> 2,5-Dioxopentanoate + Ammonium  (cytosol)
   Genes: EC3431_RS09055

2. 5-deoxyadenosine nuclosidase
   5-Deoxyadenosine + H2O => 5-deoxyribose + Adenine  (cytosol)

3. Trans-aconitate methyltransferase, EC 2.1.1.144
   trans-Aconitate + S-Adenosyl-L-methionine => E-3-carboxy-2-pentenedioate 6-methyl ester + S-Adenosyl-L-homocysteine  (cytosol)
   Genes: WP_001286597.1 or EC3431_RS21315

4. S-Adenosyl-L-methionine:[myelin-basic-protein]-arginine N-omega methyltransferase
   S-Adenosyl-L-methionine + [Myeline basic protein] L-arginine <=> S-Adenosyl-L-homocysteine + H+ + [Myeline basic protein] N(omega)-methyl-L-arginine  (cytosol)
   Genes: WP_000096006.1

5. acetylornithine transaminase, EC 2.6.1.11
   N(2)-acetyl-L-ornithine + 2-Oxoglutarate <=> 2-acetamido-5-oxopentanoate + L-glutamate  (cytosol)
   Genes: 670892.3.2232_7.peg

6. glutamate 5-kinase, EC 2.7.2.11
   ATP + L-glutamate => ADP + L-Glutamate 5-phosphate  (cytosol)
   Genes: 670892.3.3413.peg

7. Glutamate-5-semialdehyde dehydrogenase, reversible, EC 1.2.1.41
   L-Glutamate 5-phosphate + H+ + NADPH <=> L-Glutamate 5-semialdehyde + NADP+ + phosphate  (cytosol)
   Genes: EC3431_RS08475

8. ornithine transacetylase, EC 2.3.1.35
   N(2)-acetyl-L-ornithine + L-glutamate <=> N-acetyl-L-glutamate(2-) + Ornithine  (cytosol)
   Genes: 670892.3.2231.peg

9. acetylglutamate kinase, EC 2.7.2.8
   N-acetyl-L-glutamate(2-) + ATP => N-acetyl-L-gamma-glutamyl phosphate(3-) + ADP  (cytosol)
   Genes: (EC3431_RS13690 or WP_001295507.1) or (EC3431_RS13690 or WP_001295507.1)

10. L-Arginine:glycine amidinotransferase
   4-Aminobutanoate + L-arginine <=> 4-Guanidinobutanoate + Ornithine  (cytosol)
   Genes: EC3431_RS07100 or EC3431_RS22540 or EC3431_RS13750 or EC3431_RS04020

11. 4-Guanidinobutanoate amidinohydrolase
   4-Guanidinobutanoate + H2O <=> 4-Aminobutanoate + Urea  (cytosol)
   Genes: EC3431_RS08945 or WP_001301240.1

12. Adenosylmethionine Decarboxylase, EC 4.1.1.50
   S-Adenosyl-L-methionine + H+ => S-Adenosylmethioninamine + CO2  (cytosol)
   Genes: EC3431_RS07625

13. allophanate hydrolase, EC 3.5.1.54
   Allophanate + H2O + 3 H+ => 2 CO2 + 2 Ammonium  (cytosol)
   Genes: WP_000912724.1 or (EC3431_RS00500 and EC3431_RS00505)

14. amidase, EC 3.5.1.4
   4-Guanidinobutanamide + H2O => 4-Guanidinobutanoate + Ammonium  (cytosol)
   Genes: EC3431_RS08155

15. amidase, EC 3.5.1.4
   H2O + 2-Phenylacetamide => Ammonium + phenylacetate  (cytosol)
   Genes: EC3431_RS08155

16. amidase, EC 3.5.1.4
   Acetamide + H2O => Acetate + Ammonium  (cytosol)
   Genes: EC3431_RS08155

17. amidase, EC 3.5.1.4
   Acrylamide + H2O => acrylate + Ammonium  (cytosol)
   Genes: EC3431_RS08155

18. arginine decarboxylase, EC 4.1.1.19
   L-arginine + H+ => agmatinium(2+) + CO2  (cytosol)
   Genes: EC3431_RS12915 or EC3431_RS01670 or (WP_000978651.1 or WP_001300904.1)

19. agmatinase, EC 3.5.3.11
   agmatinium(2+) + H2O => Putrescine + Urea  (cytosol)
   Genes: EC3431_RS01665 or WP_000105566.1

20. Spermidine:putrescine 4-aminobutyltransferase
   Putrescine + Spermidine <=> trimethylenediaminium + Homospermidine  (cytosol)
   Genes: EC3431_RS13790 or WP_001295694.1

21. Putrescine:putrescine 4-aminobutyltransferase (ammonia-forming)
   2 Putrescine <=> Homospermidine + Ammonium  (cytosol)
   Genes: WP_001295694.1 or EC3431_RS13790

22. Putrescine Transaminase, EC 2.6.1.29
   2-Oxoglutarate + Putrescine => 4-Aminobutanal + L-glutamate  (cytosol)
   Genes: WP_001301395.1 or EC3431_RS11695

23. Arginine racemase
   L-arginine <=> D-arginine  (cytosol)
   Genes: EC3431_RS18175 or EC3431_RS04510

24. Arginine succinyltransferase, EC 2.3.1.109
   L-arginine + Succinyl-CoA => CoA + H+ + N2-Succinyl-L-arginine  (cytosol)
   Genes: WP_000989422.1 or EC3431_RS0125200

25. Succinylarginine dihydrolase, EC 2.6.1.69
   2 H2O + 2 H+ + N2-Succinyl-L-arginine => CO2 + 2 Ammonium + N2-Succinyl-L-ornithine  (cytosol)
   Genes: WP_000994973.1 or EC3431_RS0125210

26. Succinylornithine transaminase, EC 2.6.1.81
   2-Oxoglutarate + N2-Succinyl-L-ornithine => L-glutamate + N2-Succinyl-L-glutamate 5-semialdehyde  (cytosol)
   Genes: EC3431_RS0125195

27. Succinylglutamic semialdehyde dehydrogenase, EC 1.2.1.71
   H2O + NAD+ + N2-Succinyl-L-glutamate 5-semialdehyde => 2 H+ + NADH + N2-Succinyl-L-glutamate  (cytosol)
   Genes: EC3431_RS0125205

28. Succinylglutamate desuccinylase, EC 3.5.1.96
   H2O + N2-Succinyl-L-glutamate => L-glutamate + Succinate  (cytosol)
   Genes: (WP_000368506.1 or EC3431_RS0125215) or (EC3431_RS0125215 or WP_000368506.1)

29. Carbamate kinase
   ATP + CO2 + Ammonium => ADP + Carbamoyl phosphate + 2 H+  (cytosol)
   Genes: WP_000855388.1 or EC3431_RS08650 or EC3431_RS09565

30. N-acetylornithine carbamoyltransferase, EC 2.1.3.9
   N(2)-acetyl-L-ornithine + Carbamoyl phosphate => N-Acetyl-L-citrulline + phosphate  (cytosol)
   Genes: WP_000087281.1 or EC3431_RS04015 or EC3431_RS01655 or WP_000098614.1

31. Creatinine iminohydrolase
   creatinine + H2O + H+ <=> N-Methylhydantoin + Ammonium  (cytosol)
   Genes: EC3431_RS20975 or WP_001176295.1

32. L-Erythro-4-Hydroxyglutamate:2-Oxoglutarate Aminotransferase, EC 2.6.1.1
   2-Oxoglutarate + erythro-4-hydroxy-L-glutamate(1-) => 4-hydroxy-2-oxoglutarate(2-) + L-glutamate  (cytosol)
   Genes: WP_000462687.1 or EC3431_RS29045 or EC3431_RS15285 or EC3431_RS19965

33. 2-dehydro-3-deoxy-phosphogluconate aldolase, EC 4.1.2.14
   4-hydroxy-2-oxoglutarate(2-) <=> glyoxylate + Pyruvate  (cytosol)
   Genes: (EC3431_RS0124635 and EC3431_RS0124635) or EC3431_RS0124635

34. gamma-glutamyl-gamma aminobutyric acid dehydrogenase, EC 1.2.1.-
   gamma-glutamyl-gamma-butyraldehyde + H2O + NADP+ <=> gamma-glutamyl-gamma aminobutyric acid + 2 H+ + NADPH  (cytosol)
   Genes: EC3431_RS20860 or (WP_000799956.1 or EC3431_RS00790)

35. Gamma-glutamyl-gamma aminobutyric acid dehydrogenase, NAD, EC 1.2.1.-
   gamma-glutamyl-gamma-butyraldehyde + H2O + NAD+ <=> gamma-glutamyl-gamma aminobutyric acid + 2 H+ + NADH  (cytosol)
   Genes: EC3431_RS20860 or (WP_000799956.1 or EC3431_RS00790)

36. methylthioadenosine nucleosidase, EC 3.2.2.16
   5-Methylthioadenosine + H2O => 5-Methylthio-D-ribose + Adenine  (cytosol)
   Genes: EC3431_RS07805 and EC3431_RS07805

37. L-ProlineNADP+ 5-oxidoreductase, EC 1.5.1.2
   NADP+ + L-proline <=> 1-Pyrroline-5-carboxylate + 2 H+ + NADPH  (cytosol)
   Genes: EC3431_RS08745 or WP_001295331.1

38. L-ProlineNAD+ 5-Oxidoreductase, EC 1.5.1.2, 1.5.99.8
   NAD+ + L-proline => 1-Pyrroline-5-carboxylate + 2 H+ + NADH  (cytosol)
   Genes: WP_001295331.1 or EC3431_RS08745

39. Proline Dehydrogenase, EC 1.5.-.-, 1.5.99.8
   FAD + L-proline => 1-Pyrroline-5-carboxylate + FADH2 + H+  (cytosol)
   Genes: EC3431_RS14205

40. Proline dehydrogenase (trans-4-Hydroxy-L-proline), EC 1.5.99.8
   trans-4-hydroxy-L-proline + FAD <=> L-1-Pyrroline-3-hydroxy-5-carboxylate + FADH2 + H+  (cytosol)
   Genes: EC3431_RS14205

41. Glutathionylspermidine amidase, EC 3.5.1.78
   Glutathionylspermidine + H2O => Reduced glutathione + Spermidine  (cytosol)
   Genes: EC3431_RS01270

42. Glutathionylspermidine synthetase, EC 6.3.1.8
   ATP + Reduced glutathione + Spermidine => ADP + Glutathionylspermidine + H+ + phosphate  (cytosol)
   Genes: EC3431_RS01270

43. Spermidine acetyltransferase, EC 2.3.1.57
   Acetyl-CoA + Spermidine => N(1)-acetylspermidinium(2+) + CoA + H+  (cytosol)
   Genes: WP_001138581.1 or EC3431_RS19590

44. Spermidine acetyltransferase (N8), EC 2.3.1.57, 2.6.1.29
   Acetyl-CoA + Spermidine => CoA + H+ + N(8)-acetylspermidinium(2+)  (cytosol)
   Genes: WP_001138581.1 or EC3431_RS19590

Subsystem: Arginine and proline metabolism